Porphyrin and Chlorophyll Metabolism in an organism or community that the file does not name
Subsystem of (bigg2-clos)-(iHN637).seqplus (SystemsBioinformatics/metadraft), a genome-scale metabolic model of an organism or community that the file does not name. It holds 3 reactions and 2 genes.

1. Alpha-ribazole 5-phosphate phosphatase (RZ5PP), EC 3.1.3.73
   H2O + N1-(5-Phospho-alpha-D-ribosyl)-5,6-dimethylbenzimidazole -> Phosphate + N1-(alpha-D-ribosyl)-5,6-dimethylbenzimidazole  (cytosol)
   Genes: CLJU_RS17500

2. Sirohydrochlorin dehydrogenase (NAD) (SHCHD2), EC 1.3.1.76
   Nicotinamide adenine dinucleotide + Dihydrosirohydrochlorin -> H+ + Nicotinamide adenine dinucleotide - reduced + Sirohydrochlorin  (cytosol)
   Genes: CLJU_RS15765

3. Sirohydrochlorin ferrochelatase (SHCHF), EC 4.99.1.4
   Fe2+ + Sirohydrochlorin -> 3 H+ + Siroheme  (cytosol)
   Genes: CLJU_RS15765

Genes: CLJU_RS17500, CLJU_RS15765